Murein Biosynthesis in Achromobacter xylosoxidans
Subsystem of Achromobacter xylosoxidans GCA_002083165.2 (cristalzucsd/Achromobacter_xylosoxidans), a genome-scale metabolic model of Achromobacter xylosoxidans. It holds 14 reactions and 11 genes.
The model file names no subsystems; reactions are grouped by the subsystem or pathway that their identifiers have in BiGG, VMH, KEGG or MetaCyc, so a group may be only a fragment of its pathway.

reaction | equation | compartment | EC | gene rule | PMID
MPTG: Murein polymerizing transglycosylase | 2 Undecaprenyl-diphospho-N-acetylmuramoyl-(N-acetylglucosamine)-L-ala-D-glu-meso-2,6-diaminopimeloyl-D-ala-D-ala [cytoplasm] => 2 H+ [cytoplasm] + Two linked disacharide pentapeptide murein units (uncrosslinked, middle of chain) [periplasm] + 2 Undecaprenyl diphosphate [cytoplasm] | several | - | (G_PNL99424__46__1 [PNL99424.1] and G_PNL94072__46__1 [PNL94072.1]) or (G_PNL96662__46__1 [PNL96662.1] and G_PNL99424__46__1 [PNL99424.1]) or (G_PNL94777__46__1 [PNL94777.1] and G_PNL99424__46__1 [PNL99424.1]) | -
MPTG2: Murein polymerizing transglycosylase 2 (three linked units) | Two linked disacharide pentapeptide murein units (uncrosslinked, middle of chain) [periplasm] + Undecaprenyl-diphospho-N-acetylmuramoyl-(N-acetylglucosamine)-L-ala-D-glu-meso-2,6-diaminopimeloyl-D-ala-D-ala [cytoplasm] => H+ [cytoplasm] + Undecaprenyl diphosphate [cytoplasm] + Three linked disacharide pentapeptide murein units (uncrosslinked, middle of chain) [periplasm] | several | - | (G_PNL99424__46__1 [PNL99424.1] and G_PNL94072__46__1 [PNL94072.1]) or (G_PNL96662__46__1 [PNL96662.1] and G_PNL99424__46__1 [PNL99424.1]) or (G_PNL94777__46__1 [PNL94777.1] and G_PNL99424__46__1 [PNL99424.1]) | -
MCTP2App: Murein crosslinking transpeptidase 1A:(A2pm->D-ala) (periplasm) | Three linked disacharide pentapeptide murein units (uncrosslinked, middle of chain) => Three disacharide linked murein units (pentapeptide crosslinked tetrapeptide (A2pm->D-ala) tetrapeptide corsslinked tetrapeptide (A2pm->D-ala)) (middle of chain) + 2 D-Alanine | periplasm | - | G_PNL94930__46__1 [PNL94930.1] and G_PNL99428__46__1 [PNL99428.1] and G_PNL94777__46__1 [PNL94777.1] | -
MDDCP2pp: Murein D,D-carboxypeptidase (murein5px4px4p) (periplasm) | H2O + Three disacharide linked murein units (pentapeptide crosslinked tetrapeptide (A2pm->D-ala) tetrapeptide corsslinked tetrapeptide (A2pm->D-ala)) (middle of chain) => D-Alanine + Three disacharide linked murein units (tetrapeptide crosslinked tetrapeptide (A2pm->D-ala) & tetrapeptide corsslinked tetrapeptide (A2pm->D-ala)) (middle of chain) | periplasm | 3.4.16.4 | G_PNL95984__46__1 [PNL95984.1] or G_PNL95724__46__1 [PNL95724.1] or G_PNL95724__46__1 [PNL95724.1] or G_PNL94930__46__1 [PNL94930.1] or G_PNL94842__46__1 [PNL94842.1] | -
MDDCP3pp: Murein D,D-carboxypeptidase (murein5p5p) (periplasm) | Two linked disacharide pentapeptide murein units (uncrosslinked, middle of chain) + H2O => Two linked disacharide pentapeptide and tetrapeptide murein units (uncrosslinked, middle of chain) + D-Alanine | periplasm | 3.4.16.4 | G_PNL95984__46__1 [PNL95984.1] or G_PNL95724__46__1 [PNL95724.1] or G_PNL95724__46__1 [PNL95724.1] or G_PNL94930__46__1 [PNL94930.1] or G_PNL94842__46__1 [PNL94842.1] | -
MDDCP4pp: Murein D,D-carboxypeptidase (murein5p4p) (periplasm) | H2O + Two linked disacharide pentapeptide and tetrapeptide murein units (uncrosslinked, middle of chain) => Two linked disacharide tetrapeptide murein units (uncrosslinked, middle of chain) + D-Alanine | periplasm | 3.4.16.4 | G_PNL95984__46__1 [PNL95984.1] or G_PNL95724__46__1 [PNL95724.1] or G_PNL95724__46__1 [PNL95724.1] or G_PNL94930__46__1 [PNL94930.1] or G_PNL94842__46__1 [PNL94842.1] | -
MLDCP1Bpp: Murein L,D-carboxypeptidase (murein4p4p) (periplasm) | H2O + Two linked disacharide tetrapeptide murein units (uncrosslinked, middle of chain) => D-Alanine + Two linked disacharide tetrapeptide and tripeptide murein units (uncrosslinked, middle of chain) | periplasm | 3.4.17.13 | G_PNL99732__46__1 [PNL99732.1] or G_PNL97665__46__1 [PNL97665.1] | -
MLDCP2Bpp: Murein L,D-carboxypeptidase (murein4p3p) (periplasm) | H2O + Two linked disacharide tetrapeptide and tripeptide murein units (uncrosslinked, middle of chain) => Two linked disacharide tripeptide murein units (uncrosslinked, middle of chain) + D-Alanine | periplasm | 3.4.17.13 | G_PNL99732__46__1 [PNL99732.1] or G_PNL97665__46__1 [PNL97665.1] | -
MLDCP2App: Murein L,D-carboxypeptidase (murein5p5p) (periplasm) | Two linked disacharide pentapeptide murein units (uncrosslinked, middle of chain) + H2O => D-Alanyl-D-alanine + Two linked disacharide pentapeptide and tripeptide murein units (uncrosslinked, middle of chain) | periplasm | 3.4.17.13 | G_PNL99732__46__1 [PNL99732.1] or G_PNL97665__46__1 [PNL97665.1] | -
MDDCP5pp: Murein D,D-carboxypeptidase (murein5p3p) (periplasm) | H2O + Two linked disacharide pentapeptide and tripeptide murein units (uncrosslinked, middle of chain) => D-Alanine + Two linked disacharide tetrapeptide and tripeptide murein units (uncrosslinked, middle of chain) | periplasm | 3.4.16.4 | G_PNL95984__46__1 [PNL95984.1] or G_PNL95724__46__1 [PNL95724.1] or G_PNL95724__46__1 [PNL95724.1] or G_PNL94930__46__1 [PNL94930.1] or G_PNL94842__46__1 [PNL94842.1] | -
MCTP1App: Murein crosslinking transpeptidase 1A:(A2pm->D-ala) (periplasm) | Two linked disacharide pentapeptide murein units (uncrosslinked, middle of chain) => Two disacharide linked murein units, pentapeptide crosslinked tetrapeptide (A2pm->D-ala) (middle of chain) + D-Alanine | periplasm | - | G_PNL94930__46__1 [PNL94930.1] and G_PNL99428__46__1 [PNL99428.1] and G_PNL94777__46__1 [PNL94777.1] | -
MDDCP1pp: Murein D,D-carboxypeptidase (murein5px4p) (periplasm) | H2O + Two disacharide linked murein units, pentapeptide crosslinked tetrapeptide (A2pm->D-ala) (middle of chain) => Two disacharide linked murein units, tetrapeptide corsslinked tetrapeptide (A2pm->D-ala) (middle of chain) + D-Alanine | periplasm | 3.4.16.4 | G_PNL95984__46__1 [PNL95984.1] or G_PNL94842__46__1 [PNL94842.1] or G_PNL95724__46__1 [PNL95724.1] or G_PNL95984__46__1 [PNL95984.1] or G_PNL94842__46__1 [PNL94842.1] or G_PNL95984__46__1 [PNL95984.1] or G_PNL94842__46__1 [PNL94842.1] | -
MLDCP1App: Murein L,D-carboxypeptidase (murein5px4p) (periplasm) | H2O + Two disacharide linked murein units, pentapeptide crosslinked tetrapeptide (A2pm->D-ala) (middle of chain) => Two disacharide linked murein units, tripeptide crosslinked tetrapeptide (A2pm->D-ala) (middle of chain) + D-Alanyl-D-alanine | periplasm | 3.4.17.13 | G_PNL99732__46__1 [PNL99732.1] or G_PNL97665__46__1 [PNL97665.1] | -
MLDCP3App: Murein L,D-carboxypeptidase (murein5px3p) (periplasm) | H2O + Two disacharide linked murein units, pentapeptide corsslinked tripeptide (A2pm->A2pm) (middle of chain) => D-Alanyl-D-alanine + Two disacharide linked murein units, tripeptide crosslinked tripeptide (A2pm->A2pm) (middle of chain) | periplasm | 3.4.17.13 | G_PNL99732__46__1 [PNL99732.1] or G_PNL97665__46__1 [PNL97665.1] | -